Path2Models BMID000000140338: alpha-Linolenic acid metabolism
Organism: Flexistipes sinusarabici (strain DSM 4947 / MAS 10)
3 reactions and 1 gene.
The model assigns no subsystems; reactions are grouped by the KEGG pathway of their KEGG reaction, so a group may be only a fragment of its pathway. Arrows are two-way because the pipeline did not curate directions.

reaction | equation | compartment | EC | gene rule | PMID
R07899 | CoA + OPC4-3-ketoacyl-CoA <=> acetyl-CoA(4-) + jasmonoyl-CoA | intracellular | 2.3.1.16 | Flexsi_0398 | -
R07895 | CoA + OPC6-3-ketoacyl-CoA <=> acetyl-CoA(4-) + OPC4-CoA | intracellular | 2.3.1.16 | Flexsi_0398 | -
R07891 | CoA + OPC8-3-ketoacyl-CoA <=> acetyl-CoA(4-) + OPC6-CoA | intracellular | 2.3.1.16 | Flexsi_0398 | -